One subsystem of Lactobacillus zymae strain ACA-DC 3411 (Tjmoutinho/Lactobacillus), a genome-scale metabolic model of Levilactobacillus zymae: 15 reactions and 18 genes.
The model file names no subsystems; reactions are grouped by the subsystem or pathway that their identifiers have in BiGG, VMH, KEGG or MetaCyc, so a group may be only a fragment of its pathway.

- ATP + L-Aspartate <-> ADP + 4-Phospho-L-aspartate in the cytosol. ATP:L-aspartate 4-phosphotransferase (EC 2.7.2.4), encoded by 267363_._3_._peg_._554.
- NADPH + H+ + 4-Phospho-L-aspartate -> NADP + Phosphate + L-Aspartate4-semialdehyde in the cytosol. L-Aspartate-4-semialdehyde:NADP+ oxidoreductase (phosphorylating) (EC 1.2.1.11), encoded by 267363_._3_._peg_._561 or 267363_._3_._peg_._561.
- NAD + L-Homoserine <-> NADH + H+ + L-Aspartate4-semialdehyde in the cytosol. L-Homoserine:NAD+ oxidoreductase (EC 1.1.1.3), encoded by 267363_._3_._peg_._1315 or 267363_._3_._peg_._1315.
- NADP + L-Homoserine <-> NADPH + H+ + L-Aspartate4-semialdehyde in the cytosol. L-Homoserine:NADP+ oxidoreductase (EC 1.1.1.3), encoded by 267363_._3_._peg_._1315 or 267363_._3_._peg_._1315.
- ATP + Glycerate <-> ADP + H+ + 3-Phosphoglycerate in the cytosol. ATP:(R)-glycerate 3-phosphotransferase (EC 2.7.1.31), encoded by 267363_._3_._peg_._193.
- NADP + Glycerate <-> NADPH + H+ + Hydroxypyruvate in the cytosol. D-Glycerate:NADP+ 2-oxidoreductase (EC 1.1.1.79, 1.1.1.81), encoded by 267363_._3_._peg_._480 or 267363_._3_._peg_._480.
- NAD + Glycerate <-> NADH + H+ + Hydroxypyruvate in the cytosol. D-Glycerate:NAD+ 2-oxidoreductase (EC 1.1.1.26, 1.1.1.29, 1.1.1.81), encoded by 267363_._3_._peg_._480 or 267363_._3_._peg_._480 or 267363_._3_._peg_._480.
- ATP + L-Homoserine <-> ADP + H+ + O-Phospho-L-homoserine in the cytosol. ATP:L-homoserine O-phosphotransferase (EC 2.7.1.39), encoded by 267363_._3_._peg_._597.
- NADP + Choline <-> NADPH + H+ + Betaine aldehyde in the cytosol. rxn12191 (EC 1.1.1.-, 1.1.1.1), encoded by 267363_._3_._peg_._1243 or 267363_._3_._peg_._1503 or 267363_._3_._peg_._2243 or 267363_._3_._peg_._2261 or 267363_._3_._peg_._2379.
- NAD + Choline <-> NADH + H+ + Betaine aldehyde in the cytosol. choline dehydrogenase (EC 1.1.1.1), encoded by 267363_._3_._peg_._1243 or 267363_._3_._peg_._1503 or 267363_._3_._peg_._2243 or 267363_._3_._peg_._2261 or 267363_._3_._peg_._2379.
- H2O + Cystathionine -> NH3 + L-Cysteine + 2-Oxobutyrate in the cytosol. L-cystathionine cysteine-lyase (deaminating; 2-oxobutanoate-forming) (EC 4.4.1.1), encoded by 267363_._3_._peg_._527.
- S-Adenosyl-homocysteine + H+ + Sarcosine -> S-Adenosyl-L-methionine + Glycine in the cytosol. S-Adenosyl-L-methionine:glycine N-methyltransferase (EC 2.1.1.156, 2.1.1.162, 2.1.1.20), no gene assigned.
- H2O + Glycine + 5-10-Methylenetetrahydrofolate <-> L-Serine + Tetrahydrofolate in the cytosol. 5,10-Methylenetetrahydrofolate:glycine hydroxymethyltransferase (EC 2.1.2.1), encoded by 267363_._3_._peg_._1687.
- L-Serine -> NH3 + Pyruvate in the cytosol. L-serine ammonia-lyase (EC 4.2.1.13, 4.3.1.17, 4.3.1.19), encoded by 267363_._3_._peg_._2066 and 267363_._3_._peg_._2067.
- Glycine + L-Arginine <-> Ornithine + Glycocyamine in the cytosol. L-Arginine:glycine amidinotransferase (EC 2.1.4.1), encoded by 267363_._3_._peg_._1187 or 267363_._3_._peg_._1819 or 267363_._3_._peg_._1919.

Subsystem: Glycine, serine and threonine metabolism